One subsystem of The Consensus Genome-Scale Metabolic Model of Yeast (hongzhonglu/digital_cell_course), a genome-scale metabolic model of Saccharomyces cerevisiae S288C: 86 reactions and 47 genes.

- 3',5'-cyclic dAMP + H2O → dAMP + H+ in the cytoplasm. 3',5'-cyclic-nucleotide phosphodiesterase (EC 3.1.4.53), encoded by PDE2.
- dAMP + H2O → 2'-deoxyadenosine + phosphate in the cytoplasm. 5'-nucleotidase (dAMP), encoded by YGK1 or YBR242W.
- 2'-deoxyadenosine + H+ + H2O → 2'-deoxyinosine + ammonium in the cytoplasm. deoxyadenosine deaminase (EC 3.5.4.2), encoded by AAH1.
- ATP + dAMP ⇌ ADP + dADP in the cytoplasm. deoxyadenylate kinase, encoded by FAP7.
- dATP + GMP ⇌ dADP + GDP in the cytoplasm. guanylate kinase (GMP:dATP) (EC 2.7.4.8), encoded by GUK1.
- ATP + dADP → ADP + dATP in the cytoplasm. nucleoside diphosphate kinase (EC 2.7.4.6), encoded by YNK1.
- dATP + H+ + H2O → ammonium + dITP in the cytoplasm. dATP deamination, no gene assigned.
- ATP + dIDP ⇌ ADP + dITP in the cytoplasm. nucleoside diphosphate kinase (EC 2.7.4.6), encoded by YNK1.
- dATP + H2O → dAMP + diphosphate + H+ in the cytoplasm. Inosine triphosphate pyrophosphatase (ITPase) (Inosine triphosphatase) (EC 3.6.1.9) (Hydroxylaminopurine sensitivity protein 1) (Non-canonical purine NTP pyrophosphatase) (Non-standard purine NTP pyrophosphatase) (Nucleoside-triphosphate diphosphatase) (Nucleoside-triphosphate pyrophosphatase) (NTPase), encoded by HAM1. added after new annotation (PR #142)
- dATP + H2O → dADP + H+ + phosphate in the cytoplasm. Endopolyphosphatase (EC 3.6.1.10) (Deoxyadenosine triphosphate phosphohydrolase) (dATP phosphohydrolase) (EC 3.6.1.-) (Exopolyphosphatase) (EC 3.6.1.11) (Phosphate metabolism protein 5), encoded by PPN1. added after new annotation (PR #142)
- dADP + H+ + H2O → ammonium + dIDP in the cytoplasm. dADP deamination, no gene assigned.
- 3',5'-cyclic IMP + H2O → H+ + IMP in the cytoplasm. 3',5'-cyclic-nucleotide phosphodiesterase (EC 3.1.4.53), encoded by PDE2.
- H2O + IMP → inosine + phosphate in the cytoplasm. 5'-nucleotidase (IMP) (EC 3.1.3.99), encoded by ISN1. PMID 12735798.
- inosine + phosphate ⇌ alpha-D-ribose 1-phosphate(2-) + hypoxanthine in the cytoplasm. inosine phosphorylase (EC 2.4.2.1), encoded by PNP1. PMID 23670538.
- guanosine + phosphate ⇌ alpha-D-ribose 1-phosphate(2-) + guanine in the cytoplasm. guanosine phosphorylase (EC 2.4.2.1), encoded by PNP1. PMID 23670538.
- adenosine + phosphate ⇌ adenine + alpha-D-ribose 1-phosphate(2-) in the cytoplasm. adenosine phosphorylase (EC 2.4.2.1), encoded by PNP1. New rxns from databases curation (PR #304)
- adenine + H+ + H2O → ammonium + hypoxanthine in the cytoplasm. adenine deaminase (EC 3.5.4.2), encoded by AAH1.
- hypoxanthine + PRPP → diphosphate + IMP in the cytoplasm. hypoxanthine phosphoribosyltransferase (Hypoxanthine) (EC 2.4.2.8), encoded by HPT1.
- GTP + IMP + L-aspartate → adenylo-succinate + GDP + 2 H+ + phosphate in the cytoplasm. adenylosuccinate synthase (EC 6.3.4.4), encoded by ADE12.
- adenylo-succinate ⇌ AMP + fumarate in the cytoplasm. adenylosuccinate lyase (EC 4.3.2.2), encoded by ADE13.
- H2O + IMP + NAD → H+ + NADH + xanthosine-5-phosphate in the cytoplasm. IMP dehydrogenase (EC 1.1.1.205), encoded by IMD2 or IMD3 or IMD4. PMID 11003640.
- ATP + H2O + L-glutamine + xanthosine-5-phosphate → AMP + diphosphate + GMP + 2 H+ + L-glutamate in the cytoplasm. GMP synthase (EC 6.3.5.2), encoded by GUA1.
- ATP + GMP → ADP + GDP in the cytoplasm. guanylate kinase (EC 2.7.4.8), encoded by GUK1.
- H2O + xanthosine-5-phosphate → phosphate + xanthosine in the cytoplasm. 5'-nucleotidase (XMP), no gene assigned.
- phosphoribosyl-formamido-carboxamide ⇌ H2O + IMP in the cytoplasm. inosine monophosphate cyclohydrolase (EC 2.1.2.3, 3.5.4.10), encoded by ADE16 or ADE17.
- adenine + PRPP → AMP + diphosphate in the cytoplasm. adenine phosphoribosyltransferase (EC 2.4.2.7), encoded by APT2 or APT1. PMID 9864350.
- guanine + PRPP → diphosphate + GMP in the cytoplasm. guanine phosphoribosyltransferase (EC 2.4.2.8), encoded by HPT1.
- 2'-deoxyguanosine + phosphate ⇌ guanine + 2-deoxy-D-ribose 1-phosphate in the cytoplasm. deoxyguanosine phosphorylase (EC 2.4.2.1), encoded by PNP1. New rxns from databases curation (PR #304)
- ATP + inosine → ADP + H+ + IMP in the cytoplasm. insosine kinase, no gene assigned.
- 3',5'-cyclic CMP + H2O → CMP + H+ in the cytoplasm. 3',5'-cyclic-nucleotide phosphodiesterase (EC 3.1.4.53), encoded by PDE2.
- AMP + H+ + H2O → ammonium + IMP in the cytoplasm. adenosine monophosphate deaminase (EC 3.5.4.6), encoded by AMD1.
- ATP → 3',5'-cyclic AMP + diphosphate in the cytoplasm. adenylate cyclase (EC 4.6.1.1), encoded by CYR1.
- 3',5'-cyclic AMP + H2O → AMP + H+ in the cytoplasm. 3',5'-cyclic-nucleotide phosphodiesterase (EC 3.1.4.17, 3.1.4.53), encoded by PDE1 or PDE2.
- AMP + ATP → 2 ADP in the cytoplasm. adenylate kinase (EC 2.7.4.3), encoded by FAP7 or ADK1.
- ADP + ATP + H+ → P(1),P(4)-bis(5'-adenosyl) tetraphosphate + phosphate in the cytoplasm. ATP adenylyltransferase (EC 2.7.7.5, 2.7.7.53), encoded by APA2.
- ADP + GTP + H+ → P1-(5'-adenosyl),P4-(5'-guanosyl) tetraphosphate + phosphate in the cytoplasm. ATP adenylyltransferase (EC 2.7.7.5, 2.7.7.53), encoded by APA1.
- GDP + GTP + H+ → P(1),P(4)-bis(5'-guanosyl) tetraphosphate + phosphate in the cytoplasm. ATP adenylyltransferase (EC 2.7.7.5, 2.7.7.53), encoded by APA1.
- ADP + H2O → AMP + H+ + phosphate in the cytoplasm. nucleoside diphosphatase (EC 3.6.1.5), encoded by YND1. PMID 10409709.
- GDP + H2O → GMP + H+ + phosphate in the cytoplasm. nucleoside diphosphatase (EC 3.6.1.5), encoded by YND1. PMID 10409709.
- ATP + GDP → ADP + GTP in the cytoplasm. nucleoside diphosphate kinase (EC 2.7.4.6), encoded by YNK1.
- GTP + H2O → GDP + H+ + phosphate in the cytoplasm. nucleoside triphosphatase (EC 3.6.1.5), encoded by FUN12 or DNM1 or YND1. PMID 10409709.
- GDP + H2O → GMP + H+ + phosphate in the Golgi. nucleoside-diphosphatase (GDP), Golgi (EC 3.6.1.42), encoded by GDA1.
- H2O + L-glutamine + PRPP → 5-phosphoribosylamine + diphosphate + L-glutamate in the cytoplasm. phosphoribosylpyrophosphate amidotransferase (EC 2.4.2.14), encoded by ADE4.
- 5-phosphoribosylamine + ATP + L-glycine → 5-phospho-ribosyl-glycineamide + ADP + H+ + phosphate in the cytoplasm. phosphoribosylglycinamidine synthetase (EC 6.3.3.1, 6.3.4.13), encoded by ADE57.
- 10-formyl-THF + 5-phospho-ribosyl-glycineamide → 5'-phosphoribosyl-N-formylglycineamide + H+ + THF in the cytoplasm. glycinamide ribotide transformylase (EC 2.1.2.2), encoded by ADE8.
- 5'-phosphoribosyl-N-formylglycineamide + ATP + H2O + L-glutamine → 5'-phosphoribosyl-N-formylglycineamidine + ADP + H+ + L-glutamate + phosphate in the cytoplasm. 5'-phosphoribosylformyl glycinamidine synthetase (EC 6.3.5.3), encoded by ADE6.
- 5'-phosphoribosyl-N-formylglycineamidine + ATP → 5'-phosphoribosyl-5-aminoimidazole + ADP + H+ + phosphate in the cytoplasm. phopshoribosylaminoimidazole synthetase (EC 6.3.3.1, 6.3.4.13), encoded by ADE57. MetaNetX ID curated (PR #220) | alternative MetaNetX ID MNXR108734 (PR #220) | model.S(601,678) curated (PR #222)
- 5'-phosphoribosyl-5-aminoimidazole + CO2 → H+ + phosphoribosyl-carboxy-aminoimidazole in the cytoplasm. phosphoribosylaminoimidazole-carboxylase (EC 4.1.1.21), encoded by ADE2. alternative MetaNetX ID MNXR136160 (PR #220) | KEGG ID curated (PR #220) | alternative KEGG ID "R07404, R7405" (PR #220) | model.S(288,700) curated (PR #222) | model.S(324,700) curated (PR #222) | model.S(610,700) curated (PR #222) | model.S(1035,700) curated (PR #222)
- ATP + L-aspartate + phosphoribosyl-carboxy-aminoimidazole → 5'-phosphoribosyl-4-(N-succinocarboxamide)-5-aminoimidazole + ADP + 2 H+ + phosphate in the cytoplasm. phosphoribosyl amino imidazolesuccinocarbozamide synthetase (EC 6.3.2.6), encoded by ADE1. model.S(601,697) curated (PR #222)
- 5'-phosphoribosyl-4-(N-succinocarboxamide)-5-aminoimidazole → AICAR + fumarate in the cytoplasm. adenylosuccinate lyase (AICAR) (EC 4.3.2.2), encoded by ADE13.
- 10-formyl-THF + AICAR ⇌ phosphoribosyl-formamido-carboxamide + THF in the cytoplasm. phosphoribosylaminoimidazolecarboxamide formyltransferase (EC 2.1.2.3, 3.5.4.10), encoded by ADE16 or ADE17.
- guanosine + phosphate ⇌ alpha-D-ribose 1-phosphate(2-) + guanine in the mitochondrion. guanosine phosphorylase (EC 2.4.2.1), encoded by PNP1. PMID 23670538.
- ATP + H+ + TRX1 → dATP + H2O + TRX1 disulphide in the cytoplasm. ribonucleoside-triphosphate reductase (ATP), encoded by TRX2. alternative MetaNetX ID MNXR137376 (PR #220) | model.S(601,741) curated (PR #222)
- GTP + H+ + TRX1 → dGTP + H2O + TRX1 disulphide in the cytoplasm. ribonucleoside-triphosphate reductase (GTP), encoded by TRX2. alternative MetaNetX ID MNXR137377 (PR #220) | model.S(601,743) curated (PR #222)
- dGTP + H2O → dGDP + H+ + phosphate in the cytoplasm. nucleoside-triphosphatase (dGTP), no gene assigned.
- ATP + dGMP ⇌ ADP + dGDP in the cytoplasm. deoxyguanylate kinase (dGMP:ATP) (EC 2.7.4.8), encoded by GUK1.
- ATP + dGDP → ADP + dGTP in the cytoplasm. nucleoside diphosphate kinase (EC 2.7.4.6), encoded by YNK1.
- dGTP + H2O → dGMP + diphosphate + H+ in the cytoplasm. 2'-Deoxyguanosine 5'-triphosphate diphosphohydrolase (EC 3.6.1.9), encoded by HAM1. added after new annotation (PR #142)
- dGMP + H2O → 2'-deoxyguanosine + phosphate in the cytoplasm. 5'-nucleotidase (dGMP), encoded by YGK1 or YBR242W.
- dGDP + H2O → dGMP + H+ + phosphate in the cytoplasm. nucleoside-diphosphatase (dGDP), no gene assigned.
- ADP + H+ + TRX1 → dADP + H2O + TRX1 disulphide in the cytoplasm. ribonucleotide reductase (EC 1.17.4.1), encoded by RNR1 or RNR4 or RNR3 or RNR2. alternative MetaNetX ID MNXR137337 (PR #220) | model.S(601,745) curated (PR #222)
- ADP + H+ + TRX1 → dADP + H2O + TRX1 disulphide in the nucleus. ribonucleotide reductase (EC 1.17.4.1), encoded by RNR1 or RNR4 or RNR3 or RNR2. alternative MetaNetX ID MNXR137337 (PR #220) | model.S(607,746) curated (PR #222)
- GDP + H+ + TRX1 → dGDP + H2O + TRX1 disulphide in the cytoplasm. ribonucleotide reductase (EC 1.17.4.1), encoded by RNR1 or RNR4 or RNR3 or RNR2. alternative MetaNetX ID MNXR137338 (PR #220) | model.S(601,749) curated (PR #222)
- GDP + H+ + TRX1 → dGDP + H2O + TRX1 disulphide in the nucleus. ribonucleotide reductase (EC 1.17.4.1), encoded by RNR1 or RNR4 or RNR3 or RNR2. alternative MetaNetX ID MNXR137338 (PR #220) | model.S(607,750) curated (PR #222)
- 9H-xanthine + PRPP → diphosphate + xanthosine-5-phosphate in the cytoplasm. xanthine phosphoribosyltransferase (EC 2.4.2.-), encoded by XPT1.
- AMP + H2O → adenosine + phosphate in the cytoplasm. 5'-nucleotidase (AMP), no gene assigned.
- adenosine + H+ + H2O → ammonium + inosine in the cytoplasm. adenosine deaminase (EC 3.5.4.2), encoded by AAH1.
- adenosine + ATP → ADP + AMP + H+ in the cytoplasm. adenosine kinase (EC 2.7.1.20), encoded by ADO1.
- ATP + H+ + H2O → ammonium + ITP in the cytoplasm. ATP deamination, no gene assigned.
- H2O + ITP → H+ + IDP + phosphate in the cytoplasm. nucleoside triphosphatase (EC 3.6.1.5), encoded by YND1.
- H2O + IDP → H+ + IMP + phosphate in the cytoplasm. nucleoside diphosphatase (EC 3.6.1.5), encoded by YND1.
- ATP + IDP → ADP + ITP in the cytoplasm. nucleoside diphosphate kinase (EC 2.7.4.6), encoded by YNK1.
- ADP + H+ + H2O → ammonium + IDP in the cytoplasm. ADP deamination, no gene assigned.
- H2O + ADP-ribose ⇌ AMP + 2 H+ + D-ribofuranose 5-phosphate in the cytoplasm. ADP-ribose pyrophosphatase (EC 3.6.1.13) (ADP-ribose diphosphatase) (ADP-ribose phosphohydrolase) (Adenosine diphosphoribose pyrophosphatase) (ADPR-PPase), encoded by YSA1. added after new annotation (PR #142)
- H2O + ribonucleoside 5'-triphosphate → diphosphate + H+ + ribonucleoside 5'-phosphate in the cytoplasm. nucleoside-triphosphate diphosphohydrolase (EC 3.6.1.9), encoded by HAM1. added after new annotation (PR #142)
- dTTP + H2O → diphosphate + dTMP + H+ in the cytoplasm. dTTP diphosphohydrolase (EC 3.6.1.9), encoded by HAM1. added after new annotation (PR #142)
- H2O + 2'-deoxyribonucleoside 5'-triphosphate ⇌ diphosphate + H+ + 2'-deoxyribonucleoside 5'-phosphate in the cytoplasm. Inosine triphosphate pyrophosphatase (ITPase) (Inosine triphosphatase) (EC 3.6.1.9) (Hydroxylaminopurine sensitivity protein 1) (Non-canonical purine NTP pyrophosphatase) (Non-standard purine NTP pyrophosphatase) (Nucleoside-triphosphate diphosphatase) (Nucleoside-triphosphate pyrophosphatase) (NTPase), encoded by HAM1. added after new annotation (PR #142)
- H2O + polyphosphate ⇌ H+ + 2 phosphate in the cytoplasm. Polyphosphate phosphohydrolase (EC 3.6.1.10, 3.6.1.-, 3.6.1.11), encoded by PPX1 or PPN1. added after new annotation (PR #142)
- H2O + guanosine 2'-monophosphate → guanosine + phosphate in the cytoplasm. alkaline phosphatase (EC 3.1.3.-), no gene assigned. added after the Biolog update (PR #149); metacyc:RXN-14512;guanosine 2'-monophosphate_P Source
- ATP + guanosine → ADP + GMP + H+ in the cytoplasm. guanosine kinase, no gene assigned.
- H2O + 3'-GMP → guanosine + phosphate in the cytoplasm. Guanosine 3'-phosphate phosphohydrolase (EC 3.1.3.6), no gene assigned. added after the Biolog update (PR #149); rhea:27862;3'-GMP_P Source
- H2O + 3'-AMP → adenosine + phosphate in the cytoplasm. adenosine 3'-phosphate phosphohydrolase (EC 3.1.3.6), no gene assigned. added after the Biolog update (PR #149); rhea:27898;3'-AMP_P Source
- H2O + triphosphate → diphosphate + phosphate in the cytoplasm. Triphosphate phosphohydrolase (EC 3.6.1.25), encoded by PPX1 or PPN1. added after the Biolog update (PR #149); rhea:14157;triphosphate_P Source
- adenosine 2'-phosphate + H2O → adenosine + phosphate in the cytoplasm. alkaline phosphatase (EC 3.1.3.-), no gene assigned. added after the Biolog update (PR #149); rhea:37343;adenosine 2'-phosphate_P Source
- GTP → 3',5'-cyclic GMP + diphosphate in the cytoplasm. guanylate cyclase (EC 4.6.1.2), encoded by CYR1. New rxns from databases curation (PR #304)
- 3',5'-cyclic GMP + H2O → GMP + H+ in the cytoplasm. 3',5'-cyclic-nucleotide phosphodiesterase (EC 3.1.4.53), encoded by PDE2.

Genes: PDE1, PDE2, ISN1, ADE6, AAH1, APT2, APT1, ADO1, AMD1, CYR1, FAP7, ADK1, ADE13, ADE12, APA2, APA1, GUK1, ADE8, GUA1, HPT1, IMD2, IMD3, IMD4, ADE16, ADE17, YND1, YNK1, FUN12, DNM1, GDA1, ADE57, ADE1, ADE2, ADE4, PNP1, TRX2, RNR1, RNR4, RNR3, RNR2, XPT1, YGK1, YBR242W, YSA1, HAM1, PPX1, PPN1

Subsystem: Purine metabolism